Biosynthesis of amino acids - Globicephala melas (long-finned pilot whale)
KEGG pathway gmf01230
Organism: Globicephala melas (long-finned pilot whale) (Eukaryotes > Animals > Mammals > Artiodactyla)
Derived from the reference map by orthology, which does not show that the pathway is active here.
Class: Pathway map

[Glycolysis, core module involving three-carbon compounds (module M00002, complete in this genome)]
(1) Glycerone phosphate <=> D-Glyceraldehyde 3-phosphate. D-Glyceraldehyde 3-phosphate <=> Glycerone phosphate (R01015, EC 5.3.1.1). Catalysed by triosephosphate isomerase (TIM): TPI1 (115841024).
(2) D-Glyceraldehyde 3-phosphate <=> 3-Phospho-D-glyceroyl phosphate. D-Glyceraldehyde 3-phosphate + Orthophosphate + NAD+ <=> 3-Phospho-D-glyceroyl phosphate + NADH + H+ (R01061, EC 1.2.1.12). Catalysed by glyceraldehyde 3-phosphate dehydrogenase (phosphorylating): GAPDH (115841043).
(3) 3-Phospho-D-glyceroyl phosphate <=> 3-Phospho-D-glycerate. ATP + 3-Phospho-D-glycerate <=> ADP + 3-Phospho-D-glyceroyl phosphate (R01512, EC 2.7.2.3). Catalysed by phosphoglycerate kinase: PGK1 (115848719), 115859608.
(4) 3-Phospho-D-glycerate <=> 2-Phospho-D-glycerate. 2-Phospho-D-glycerate <=> 3-Phospho-D-glycerate (R01518, EC 5.4.2.11). Catalysed by 2,3-bisphosphoglycerate-dependent phosphoglycerate mutase: PGAM1 (115857842), PGAM2 (115860971).
(5) 2-Phospho-D-glycerate <=> Phosphoenolpyruvate. 2-Phospho-D-glycerate <=> Phosphoenolpyruvate + H2O (R00658, EC 4.2.1.11). Catalysed by enolase 1/2/3: ENO2 (115841013), ENO3 (115855898), ENO1 (115865110); enolase 4: ENO4 (115843417).
(6) Phosphoenolpyruvate => Pyruvate. ATP + Pyruvate <=> ADP + Phosphoenolpyruvate (R00200, EC 2.7.1.40). Catalysed by pyruvate kinase: PKM (115862835); pyruvate kinase isozymes R/L: PKLR (115844821).

[Urea cycle (module M00029, complete in this genome)]
(1) Ammonia => Carbamoyl phosphate. 2 ATP + Ammonia + CO2 + H2O <=> 2 ADP + Orthophosphate + Carbamoyl phosphate (R00149, EC 6.3.4.16). Catalysed by carbamoyl-phosphate synthase (ammonia): CPS1 (115851269).
(2) Carbamoyl phosphate + L-Ornithine => L-Citrulline. Carbamoyl phosphate + L-Ornithine <=> Orthophosphate + L-Citrulline (R01398, EC 2.1.3.3). Catalysed by ornithine carbamoyltransferase: OTC (115841163).
(3) L-Citrulline + L-Aspartate => N-(L-Arginino)succinate. ATP + L-Citrulline + L-Aspartate <=> AMP + Diphosphate + N-(L-Arginino)succinate (R01954, EC 6.3.4.5). Catalysed by argininosuccinate synthase: ASS1 (115842988).
(4) N-(L-Arginino)succinate => L-Arginine + Fumarate. N-(L-Arginino)succinate <=> Fumarate + L-Arginine (R01086, EC 4.3.2.1). Catalysed by argininosuccinate lyase: ASL (115861264).
(5) L-Arginine => L-Ornithine + Urea. L-Arginine + H2O <=> L-Ornithine + Urea (R00551, EC 3.5.3.1). Catalysed by arginase: ARG1 (115851449), ARG2 (115852424).

[Pentose phosphate pathway, non-oxidative phase, fructose-6P => ribose-5P (module M00007, complete in this genome)]
(1) D-Fructose 6-phosphate + D-Glyceraldehyde 3-phosphate <=> D-Erythrose 4-phosphate + D-Xylulose 5-phosphate (R01067, EC 2.2.1.1). Catalysed by transketolase: TKTL1 (115850156), TKTL2 (115858165), TKT (115858978).
(2) D-Erythrose 4-phosphate + D-Fructose 6-phosphate <=> Sedoheptulose 7-phosphate + D-Glyceraldehyde 3-phosphate. Sedoheptulose 7-phosphate + D-Glyceraldehyde 3-phosphate <=> D-Erythrose 4-phosphate + D-Fructose 6-phosphate (R08575, EC 2.2.1.2). Catalysed by transaldolase: TALDO1 (115849555).
(3) Sedoheptulose 7-phosphate + D-Glyceraldehyde 3-phosphate <=> D-Ribose 5-phosphate + D-Xylulose 5-phosphate (R01641, EC 2.2.1.1). Catalysed by transketolase: TKTL1, TKTL2, TKT.
(4) D-Xylulose 5-phosphate <=> D-Ribulose 5-phosphate. D-Ribulose 5-phosphate <=> D-Xylulose 5-phosphate (R01529, EC 5.1.3.1). Catalysed by ribulose-phosphate 3-epimerase: RPE (115851328), 115864462.
(5) D-Ribulose 5-phosphate <=> D-Ribose 5-phosphate. D-Ribose 5-phosphate <=> D-Ribulose 5-phosphate (R01056, EC 5.3.1.6). Catalysed by ribose 5-phosphate isomerase A: RPIA (115842464).

[Citrate cycle, first carbon oxidation, oxaloacetate => 2-oxoglutarate (module M00010, complete in this genome)]
(1) Oxaloacetate + Acetyl-CoA => Citrate. Citrate + CoA <=> Acetyl-CoA + H2O + Oxaloacetate (R00351, EC 2.3.3.1). Catalysed by citrate synthase: CS (115858597).
(2) Citrate => Isocitrate. Citrate <=> cis-Aconitate + H2O (R01325, EC 4.2.1.3). Catalysed by aconitate hydratase: ACO1 (115840162), ACO2 (115852737). Then: Isocitrate <=> cis-Aconitate + H2O (R01900, EC 4.2.1.3). Catalysed by aconitate hydratase: ACO1, ACO2. Alternatively: Citrate <=> Isocitrate (R01324, EC 4.2.1.3). Catalysed by aconitate hydratase: ACO1, ACO2.
(3) Isocitrate => 2-Oxoglutarate. Isocitrate + NADP+ <=> Oxalosuccinate + NADPH + H+ (R01899, EC 1.1.1.42). Catalysed by isocitrate dehydrogenase: IDH1 (115851433), IDH2 (115864668). Then: Oxalosuccinate <=> 2-Oxoglutarate + CO2 (R00268, EC 1.1.1.42). Catalysed by isocitrate dehydrogenase: IDH1, IDH2. Alternatively: Isocitrate + NADP+ <=> 2-Oxoglutarate + CO2 + NADPH + H+ (R00267, EC 1.1.1.42). Catalysed by isocitrate dehydrogenase: IDH1, IDH2. Alternatively: Isocitrate + NAD+ <=> 2-Oxoglutarate + CO2 + NADH + H+ (R00709, EC 1.1.1.41). Catalysed by isocitrate dehydrogenase (NAD+): IDH3B (115847578), IDH3G (115849306), IDH3A (115862738).

[Serine biosynthesis, glycerate-3P => serine (module M00020, complete in this genome)]
(1) 3-Phospho-D-glycerate <=> 3-Phosphonooxypyruvate. 3-Phospho-D-glycerate + NAD+ <=> 3-Phosphonooxypyruvate + NADH + H+ (R01513, EC 1.1.1.95). Catalysed by D-3-phosphoglycerate dehydrogenase / 2-oxoglutarate reductase: PHGDH (115859834).
(2) 3-Phosphonooxypyruvate <=> O-Phospho-L-serine. O-Phospho-L-serine + 2-Oxoglutarate <=> 3-Phosphonooxypyruvate + L-Glutamate (R04173, EC 2.6.1.52). Catalysed by phosphoserine aminotransferase: PSAT1 (115863781).
(3) O-Phospho-L-serine => L-Serine. O-Phospho-L-serine + H2O <=> L-Serine + Orthophosphate (R00582, EC 3.1.3.3). Catalysed by phosphoserine phosphatase: PSPH (115861260).

[Proline biosynthesis, glutamate => proline (module M00015, complete in this genome)]
(1) L-Glutamate => L-Glutamyl 5-phosphate. ATP + L-Glutamate <=> ADP + L-Glutamyl 5-phosphate (R00239, EC 2.7.2.11). Catalysed by delta-1-pyrroline-5-carboxylate synthetase: ALDH18A1 (115857817).
(2) L-Glutamyl 5-phosphate => L-Glutamate 5-semialdehyde. L-Glutamate 5-semialdehyde + Orthophosphate + NADP+ <=> L-Glutamyl 5-phosphate + NADPH + H+ (R03313, EC 1.2.1.41). Catalysed by delta-1-pyrroline-5-carboxylate synthetase: ALDH18A1.
(3) L-Glutamate 5-semialdehyde => (S)-1-Pyrroline-5-carboxylate. L-Glutamate 5-semialdehyde <=> (S)-1-Pyrroline-5-carboxylate + H2O (R03314). Non-enzymatic.
(4) (S)-1-Pyrroline-5-carboxylate => L-Proline. L-Proline + NADP+ <=> (S)-1-Pyrroline-5-carboxylate + NADPH + H+ (R01251, EC 1.5.1.2). Catalysed by pyrroline-5-carboxylate reductase: PYCR1 (115845347), PYCR2 (115859458), PYCR3 (115863361).

[Cysteine biosynthesis, homocysteine + serine => cysteine (module M00338, complete in this genome)]
(1) L-Serine + L-Homocysteine => L-Cystathionine. L-Serine + L-Homocysteine <=> L-Cystathionine + H2O (R01290, EC 4.2.1.22). Catalysed by cystathionine beta-synthase: CBS (115841519).
(2) L-Cystathionine => L-Cysteine. L-Cystathionine + H2O <=> L-Cysteine + Ammonia + 2-Oxobutanoate (R01001, EC 4.4.1.1). Catalysed by cystathionine gamma-lyase: CTH (115858261).

[Further reactions]
* 3-Methyl-2-oxobutanoic acid <=> L-Valine. L-Valine + 2-Oxoglutarate <=> 3-Methyl-2-oxobutanoic acid + L-Glutamate (R01214, EC 2.6.1.42). Catalysed by branched-chain amino acid aminotransferase: BCAT1 (115839166), BCAT2 (115862192).
* (S)-3-Methyl-2-oxopentanoic acid <=> L-Isoleucine. L-Isoleucine + 2-Oxoglutarate <=> (S)-3-Methyl-2-oxopentanoic acid + L-Glutamate (R02199, EC 2.6.1.42). Catalysed by branched-chain amino acid aminotransferase: BCAT1, BCAT2.
* L-Homocysteine => L-Methionine. 5-Methyltetrahydrofolate + L-Homocysteine <=> Tetrahydrofolate + L-Methionine (R00946, EC 2.1.1.13). Catalysed by 5-methyltetrahydrofolate--homocysteine methyltransferase: MTR (115843464).
* L-Glutamate => N-Acetyl-L-glutamate. Acetyl-CoA + L-Glutamate <=> CoA + N-Acetyl-L-glutamate (R00259, EC 2.3.1.1). Catalysed by N-acetylglutamate synthase: NAGS (115848270).
* L-Threonine => 2-Oxobutanoate. L-Threonine <=> 2-Oxobutanoate + Ammonia (R00996, EC 4.3.1.19). Catalysed by L-serine/L-threonine ammonia-lyase: SDS (115855320), SDSL (115855532).
* L-Methionine => S-Adenosyl-L-methionine. Orthophosphate + Diphosphate + S-Adenosyl-L-methionine <=> ATP + L-Methionine + H2O (R00177, EC 2.5.1.6). Catalysed by S-adenosylmethionine synthetase: MAT2A (115842506), MAT2B (115844285), MAT1A (115856442).
* N-Acetylornithine => L-Ornithine. N-Acetylornithine + H2O <=> Acetate + L-Ornithine (R00669, EC 3.5.1.14). Catalysed by aminoacylase: ACY1 (115858923).
* D-Fructose 6-phosphate <=> D-Fructose 1,6-bisphosphate. ATP + D-Fructose 6-phosphate <=> ADP + D-Fructose 1,6-bisphosphate (R00756, EC 2.7.1.11). Catalysed by 6-phosphofructokinase 1: PFKM (115841388), PFKL (115841540), PFKP (115864535).
* D-Fructose 1,6-bisphosphate <=> D-Glyceraldehyde 3-phosphate. D-Fructose 1,6-bisphosphate <=> Glycerone phosphate + D-Glyceraldehyde 3-phosphate (R01068, EC 4.1.2.13). Catalysed by fructose-bisphosphate aldolase, class I: ALDOB (115838707), ALDOC (115856059), ALDOA (115861170).
* Phenylpyruvate => L-Phenylalanine. L-Phenylalanine + 2-Oxoglutarate <=> Phenylpyruvate + L-Glutamate (R00694, EC 2.6.1.1). Catalysed by aspartate aminotransferase, cytoplasmic: GOT1 (115857874), GOT1L1 (115867779); aspartate aminotransferase, mitochondrial: GOT2 (115847866).
* 3-(4-Hydroxyphenyl)pyruvate => L-Tyrosine. L-Tyrosine + 2-Oxoglutarate <=> 3-(4-Hydroxyphenyl)pyruvate + L-Glutamate (R00734, EC 2.6.1.1). Catalysed by aspartate aminotransferase, cytoplasmic: GOT1, GOT1L1; aspartate aminotransferase, mitochondrial: GOT2.
* D-Ribose 5-phosphate => 5-Phospho-alpha-D-ribose 1-diphosphate. ATP + D-Ribose 5-phosphate <=> AMP + 5-Phospho-alpha-D-ribose 1-diphosphate (R01049, EC 2.7.6.1). Catalysed by ribose-phosphate pyrophosphokinase: PRPS1 (115841642), PRPS2 (115846462), PRPS1L1 (115853503).
* Pyruvate => Oxaloacetate. ATP + Pyruvate + HCO3- <=> ADP + Orthophosphate + Oxaloacetate (R00344, EC 6.4.1.1). Catalysed by pyruvate carboxylase: PC (115840472).
* L-Aspartate <=> Oxaloacetate. L-Aspartate + 2-Oxoglutarate <=> Oxaloacetate + L-Glutamate (R00355, EC 2.6.1.1). Catalysed by aspartate aminotransferase, cytoplasmic: GOT1, GOT1L1; aspartate aminotransferase, mitochondrial: GOT2.
* L-Aspartate => L-Asparagine. ATP + L-Aspartate + L-Glutamine + H2O <=> AMP + Diphosphate + L-Asparagine + L-Glutamate (R00578, EC 6.3.5.4). Catalysed by asparagine synthase (glutamine-hydrolysing): ASNS (115853666).
* L-Glutamate => L-Glutamine. ATP + L-Glutamate + Ammonia <=> ADP + Orthophosphate + L-Glutamine (R00253, EC 6.3.1.2). Catalysed by glutamine synthetase: GLUL (115847608).
* L-Threonine <=> Glycine. L-Threonine <=> Glycine + Acetaldehyde (R00751, EC 4.1.2.48). Catalysed by threonine aldolase: 115842690.
* Glycine <=> L-Serine. 5,10-Methylenetetrahydrofolate + Glycine + H2O <=> Tetrahydrofolate + L-Serine (R00945, EC 2.1.2.1). Catalysed by glycine hydroxymethyltransferase: SHMT1 (115855758), SHMT2 (115858564).
* L-Serine => Pyruvate. L-Serine <=> Pyruvate + Ammonia (R00220, EC 4.3.1.17, 4.3.1.19). Catalysed by L-serine/L-threonine ammonia-lyase: SDS, SDSL.
* 2-Oxoglutarate <=> L-Glutamate. L-Alanine + 2-Oxoglutarate <=> Pyruvate + L-Glutamate (R00258, EC 2.6.1.2). Catalysed by alanine transaminase: GPT2 (115840323), GPT (115863322).
* (S)-1-Pyrroline-5-carboxylate => L-Proline. L-Proline + NAD+ <=> (S)-1-Pyrroline-5-carboxylate + NADH + H+ (R01248, EC 1.5.1.2). Catalysed by pyrroline-5-carboxylate reductase: PYCR1, PYCR2, PYCR3.
* L-Phenylalanine => L-Tyrosine. Tetrahydrobiopterin + L-Phenylalanine + Oxygen <=> Dihydrobiopterin + L-Tyrosine + H2O (R01795, EC 1.14.16.1). Catalysed by phenylalanine-4-hydroxylase: PAH (115852590).
* L-Leucine <=> 4-Methyl-2-oxopentanoate. L-Leucine + 2-Oxoglutarate <=> 4-Methyl-2-oxopentanoate + L-Glutamate (R01090, EC 2.6.1.42). Catalysed by branched-chain amino acid aminotransferase: BCAT1, BCAT2.

[Modules complete in this genome]
* Serine biosynthesis, glycerate-3P => serine (M00020)
* Urea cycle (M00029)
* Cysteine biosynthesis, homocysteine + serine => cysteine (M00338)
* Citrate cycle, first carbon oxidation, oxaloacetate => 2-oxoglutarate (M00010)
* Glycolysis, core module involving three-carbon compounds (M00002)
* PRPP biosynthesis, ribose-5P => PRPP (M00005)
* Pentose phosphate pathway, non-oxidative phase, fructose-6P => ribose-5P (M00007)
* Proline biosynthesis, glutamate => proline (M00015)
* Arginine biosynthesis, ornithine => arginine (M00844)
